One subsystem of Model Exported from COBRA Toolbox (FLAGlab/MetaPeNTACore), a genome-scale metabolic model of an organism or community that the file does not name: 3 reactions and 4 genes.
The model file names no subsystems; reactions are grouped by the subsystem or pathway that their identifiers have in BiGG, VMH, KEGG or MetaCyc, so a group may be only a fragment of its pathway.

- ATP + 4-amino-2-methyl-5-pyrimidinemethanol -> H+ + ADP + 4-amino-2-methyl-5-(phosphooxymethyl)pyrimidine in the cytosol. ATP:4-amino-5-hydroxymethyl-2-methylpyrimidine 5-phosphotransferase (EC 2.7.1.49), encoded by G_PHVUL.006G216300 [PHVUL.006G216300].
- ATP + 5-(2-hydroxyethyl)-4-methylthiazole -> H+ + ADP + 4-methyl-5-(2-phosphooxyethyl)thiazole in the cytosol. ATP:4-methyl-5-(2-hydroxyethyl)-thiazole 2-phosphotransferase (EC 2.7.1.50), encoded by G_PHVUL.007G238000 [PHVUL.007G238000].
- H+ + 4-amino-2-methyl-5-(diphosphooxymethyl)pyrimidine + 4-methyl-5-(2-phosphooxyethyl)thiazole -> diphosphate + thiamine phosphate in the cytosol. 2-Methyl-4-amino-5-hydroxymethylpyrimidine-diphosphate:4-methyl-5- (EC 2.5.1.3), encoded by G_PHVUL.009G240200 [PHVUL.009G240200] or G_PHVUL.006G216300 [PHVUL.006G216300] or G_PHVUL.002G097800 [PHVUL.002G097800].

Genes: G_PHVUL.006G216300, G_PHVUL.007G238000, G_PHVUL.009G240200, G_PHVUL.002G097800

Subsystem: thiamine salvage II